Pathway: Biosynthesis of secondary metabolites - Prevotella veroralis (part 1 of 2)
KEGG pathway pvf01110
Organism: Prevotella veroralis (Prokaryotes > Bacteria > Bacteroidota > Prevotella)
Projected from a reference pathway through KEGG orthologs, so not all of it need apply to this organism.
Class: Pathway map

dTDP-L-Rha biosynthesis, Glc-1P => dTDP-L-Rha (module M00793, complete in this genome):
Step 1: D-Glucose 1-phosphate <=> dTDP-glucose. dTTP + D-Glucose 1-phosphate <=> Diphosphate + dTDP-glucose (R02328, EC 2.7.7.24). Catalysed by glucose-1-phosphate thymidylyltransferase: rfbA (J5A55_02960).
Step 2: dTDP-glucose <=> dTDP-4-oxo-6-deoxy-D-glucose. dTDP-glucose <=> dTDP-4-oxo-6-deoxy-D-glucose + H2O (R06513, EC 4.2.1.46). Catalysed by dTDP-glucose 4,6-dehydratase: rfbB (J5A55_11935).
Step 3: dTDP-4-oxo-6-deoxy-D-glucose <=> dTDP-4-dehydro-beta-L-rhamnose (R06514, EC 5.1.3.13). Catalysed by dTDP-4-dehydrorhamnose 3,5-epimerase: rfbC (J5A55_11045).
Step 4: dTDP-4-dehydro-beta-L-rhamnose <=> dTDP-L-rhamnose. dTDP-L-rhamnose + NADP+ <=> dTDP-4-dehydro-beta-L-rhamnose + NADPH + H+ (R02777, EC 1.1.1.133). Catalysed by dTDP-4-dehydrorhamnose reductase: rfbD (J5A55_04365).

Cysteine biosynthesis, serine => cysteine (module M00021, complete in this genome):
Step 1: L-Serine <=> O-Acetyl-L-serine. L-Serine + Acetyl-CoA <=> O-Acetyl-L-serine + CoA (R00586, EC 2.3.1.30). Catalysed by serine O-acetyltransferase: J5A55_11885.
Step 2: O-Acetyl-L-serine + Hydrogen sulfide <=> L-Cysteine. O-Acetyl-L-serine + Hydrogen sulfide <=> L-Cysteine + Acetate (R00897, EC 2.5.1.47). Catalysed by cysteine synthase: cysK (J5A55_01185).

Riboflavin biosynthesis, plants and bacteria, GTP => riboflavin/FMN/FAD (module M00125, partly present):
Step 1: GTP <=> 2,5-Diamino-6-(5-phospho-D-ribosylamino)pyrimidin-4(3H)-one. GTP + 4 H2O <=> Formate + 2,5-Diamino-6-(5-phospho-D-ribosylamino)pyrimidin-4(3H)-one + 2 Orthophosphate (R00425, EC 3.5.4.25). Catalysed by GTP cyclohydrolase II: ribA (J5A55_08475); 3,4-dihydroxy 2-butanone 4-phosphate synthase / GTP cyclohydrolase II: ribA (J5A55_08475), J5A55_06450.
Step 2: 2,5-Diamino-6-(5-phospho-D-ribosylamino)pyrimidin-4(3H)-one <=> 5-Amino-6-(5'-phosphoribosylamino)uracil. 2,5-Diamino-6-(5-phospho-D-ribosylamino)pyrimidin-4(3H)-one + H2O <=> 5-Amino-6-(5'-phosphoribosylamino)uracil + Ammonia (R03459, EC 3.5.4.26). Catalysed by diaminohydroxyphosphoribosylaminopyrimidine deaminase / 5-amino-6-(5-phosphoribosylamino)uracil reductase: ribD (J5A55_00810).
Step 3: 5-Amino-6-(5'-phosphoribosylamino)uracil <=> 5-Amino-6-(5'-phospho-D-ribitylamino)uracil. 5-Amino-6-(5'-phospho-D-ribitylamino)uracil + NADP+ <=> 5-Amino-6-(5'-phosphoribosylamino)uracil + NADPH + H+ (R03458, EC 1.1.1.193). Catalysed by diaminohydroxyphosphoribosylaminopyrimidine deaminase / 5-amino-6-(5-phosphoribosylamino)uracil reductase: ribD.
Step 4: 5-Amino-6-(5'-phospho-D-ribitylamino)uracil <=> 5-Amino-6-(1-D-ribitylamino)uracil. Reaction R07280. No gene is listed for this step.
Step 5: New starting compound: D-Ribulose 5-phosphate <=> L-3,4-Dihydroxybutan-2-one 4-phosphate. D-Ribulose 5-phosphate <=> L-3,4-Dihydroxybutan-2-one 4-phosphate + Formate (R07281, EC 4.1.99.12). Catalysed by 3,4-dihydroxy 2-butanone 4-phosphate synthase / GTP cyclohydrolase II: ribA, J5A55_06450.
Step 6: 5-Amino-6-(1-D-ribitylamino)uracil + L-3,4-Dihydroxybutan-2-one 4-phosphate <=> 6,7-Dimethyl-8-(D-ribityl)lumazine. 5-Amino-6-(1-D-ribitylamino)uracil + L-3,4-Dihydroxybutan-2-one 4-phosphate <=> 6,7-Dimethyl-8-(D-ribityl)lumazine + 2 H2O + Orthophosphate (R04457, EC 2.5.1.78). Catalysed by 6,7-dimethyl-8-ribityllumazine synthase: J5A55_10755.
Step 7: 6,7-Dimethyl-8-(D-ribityl)lumazine <=> Riboflavin. 2 6,7-Dimethyl-8-(D-ribityl)lumazine <=> Riboflavin + 5-Amino-6-(1-D-ribitylamino)uracil (R00066, EC 2.5.1.9). Catalysed by riboflavin synthase: J5A55_11110.
Step 8: Riboflavin <=> FMN. ATP + Riboflavin <=> ADP + FMN (R00549, EC 2.7.1.26). Catalysed by riboflavin kinase / FMN adenylyltransferase: ribF (J5A55_01830).
Step 9: FMN <=> FAD. ATP + FMN <=> Diphosphate + FAD (R00161, EC 2.7.7.2). Catalysed by riboflavin kinase / FMN adenylyltransferase: ribF.

C5 isoprenoid biosynthesis, non-mevalonate pathway (module M00096, partly present):
Step 1: D-Glyceraldehyde 3-phosphate + Pyruvate <=> 1-Deoxy-D-xylulose 5-phosphate. Pyruvate + D-Glyceraldehyde 3-phosphate <=> 1-Deoxy-D-xylulose 5-phosphate + CO2 (R05636, EC 2.2.1.7). Catalysed by 1-deoxy-D-xylulose-5-phosphate synthase: J5A55_01215.
Step 2: 1-Deoxy-D-xylulose 5-phosphate <=> 2-C-Methyl-D-erythritol 4-phosphate. 2-C-Methyl-D-erythritol 4-phosphate + NADP+ <=> 1-Deoxy-D-xylulose 5-phosphate + NADPH + H+ (R05688, EC 1.1.1.267). Catalysed by 1-deoxy-D-xylulose-5-phosphate reductoisomerase: J5A55_07160.
Step 3: 2-C-Methyl-D-erythritol 4-phosphate <=> 4-(Cytidine 5'-diphospho)-2-C-methyl-D-erythritol. 2-C-Methyl-D-erythritol 4-phosphate + CTP <=> 4-(Cytidine 5'-diphospho)-2-C-methyl-D-erythritol + Diphosphate (R05633, EC 2.7.7.60). Catalysed by 2-C-methyl-D-erythritol 4-phosphate cytidylyltransferase: J5A55_07275, J5A55_07600.
Step 4: 4-(Cytidine 5'-diphospho)-2-C-methyl-D-erythritol <=> 2-Phospho-4-(cytidine 5'-diphospho)-2-C-methyl-D-erythritol. 4-(Cytidine 5'-diphospho)-2-C-methyl-D-erythritol + ATP <=> 2-Phospho-4-(cytidine 5'-diphospho)-2-C-methyl-D-erythritol + ADP (R05634, EC 2.7.1.148). Catalysed by 4-diphosphocytidyl-2-C-methyl-D-erythritol kinase: J5A55_03710.
Step 5: 2-Phospho-4-(cytidine 5'-diphospho)-2-C-methyl-D-erythritol <=> 2-C-Methyl-D-erythritol 2,4-cyclodiphosphate. 2-Phospho-4-(cytidine 5'-diphospho)-2-C-methyl-D-erythritol <=> 2-C-Methyl-D-erythritol 2,4-cyclodiphosphate + CMP (R05637, EC 4.6.1.12). Catalysed by 2-C-methyl-D-erythritol 2,4-cyclodiphosphate synthase: J5A55_07645.
Step 6: 2-C-Methyl-D-erythritol 2,4-cyclodiphosphate <=> 1-Hydroxy-2-methyl-2-butenyl 4-diphosphate. 2-C-Methyl-D-erythritol 2,4-cyclodiphosphate + 2 Reduced ferredoxin <=> 1-Hydroxy-2-methyl-2-butenyl 4-diphosphate + H2O + 2 Oxidized ferredoxin (R08689, EC 1.17.7.1). Catalysed by (E)-4-hydroxy-3-methylbut-2-enyl-diphosphate synthase: J5A55_08255. Alternatively: 1-Hydroxy-2-methyl-2-butenyl 4-diphosphate + H2O + Oxidized flavodoxin <=> 2-C-Methyl-D-erythritol 2,4-cyclodiphosphate + Reduced flavodoxin (R10859, EC 1.17.7.3). Catalysed by (E)-4-hydroxy-3-methylbut-2-enyl-diphosphate synthase: J5A55_08255.
Step 7: 1-Hydroxy-2-methyl-2-butenyl 4-diphosphate <=> Isopentenyl diphosphate. 1-Hydroxy-2-methyl-2-butenyl 4-diphosphate + 2 Reduced ferredoxin + 2 H+ <=> Isopentenyl diphosphate + 2 Oxidized ferredoxin + H2O (R05884, EC 1.17.7.4). Catalysed by 4-hydroxy-3-methylbut-2-en-1-yl diphosphate reductase: J5A55_02780.
Step 8: Isopentenyl diphosphate <=> Dimethylallyl diphosphate. Reaction R01123. No gene is listed for this step.

Lysine biosynthesis, DAP aminotransferase pathway, aspartate => lysine (module M00527, partly present):
Step 1: L-Aspartate <=> 4-Phospho-L-aspartate. ATP + L-Aspartate <=> ADP + 4-Phospho-L-aspartate (R00480, EC 2.7.2.4). Catalysed by aspartate kinase: J5A55_10740.
Step 2: 4-Phospho-L-aspartate <=> L-Aspartate 4-semialdehyde. L-Aspartate 4-semialdehyde + Orthophosphate + NADP+ <=> 4-Phospho-L-aspartate + NADPH + H+ (R02291, EC 1.2.1.11). Catalysed by aspartate-semialdehyde dehydrogenase: J5A55_01035.
Step 3: L-Aspartate 4-semialdehyde <=> (2S,4S)-4-Hydroxy-2,3,4,5-tetrahydrodipicolinate. L-Aspartate 4-semialdehyde + Pyruvate <=> (2S,4S)-4-Hydroxy-2,3,4,5-tetrahydrodipicolinate + H2O (R10147, EC 4.3.3.7). Catalysed by 4-hydroxy-tetrahydrodipicolinate synthase: J5A55_03410.
Step 4: (2S,4S)-4-Hydroxy-2,3,4,5-tetrahydrodipicolinate <=> 2,3,4,5-Tetrahydrodipicolinate. 2,3,4,5-Tetrahydrodipicolinate + NAD+ + H2O <=> (2S,4S)-4-Hydroxy-2,3,4,5-tetrahydrodipicolinate + NADH + H+ (R04198, EC 1.17.1.8). Catalysed by 4-hydroxy-tetrahydrodipicolinate reductase: dapB (J5A55_08090). Alternatively: 2,3,4,5-Tetrahydrodipicolinate + NADP+ + H2O <=> (2S,4S)-4-Hydroxy-2,3,4,5-tetrahydrodipicolinate + NADPH + H+ (R04199, EC 1.17.1.8). Catalysed by 4-hydroxy-tetrahydrodipicolinate reductase: dapB.
Step 5: 2,3,4,5-Tetrahydrodipicolinate <=> LL-2,6-Diaminoheptanedioate. Reaction R07613. No gene is listed for this step.
Step 6: LL-2,6-Diaminoheptanedioate <=> meso-2,6-Diaminoheptanedioate. Reaction R02735. No gene is listed for this step.
Step 7: meso-2,6-Diaminoheptanedioate <=> L-Lysine. meso-2,6-Diaminoheptanedioate <=> L-Lysine + CO2 (R00451, EC 4.1.1.20). Catalysed by diaminopimelate decarboxylase: lysA (J5A55_10735).

Menaquinone biosynthesis, chorismate (+ polyprenyl-PP) => menaquinol (module M00116, partly present):
Step 1: Chorismate <=> Isochorismate (R01717, EC 5.4.4.2). Catalysed by isochorismate synthase: J5A55_01690.
Step 2: Isochorismate <=> 2-Succinyl-5-enolpyruvyl-6-hydroxy-3-cyclohexene-1-carboxylate. Isochorismate + 2-Oxoglutarate <=> 2-Succinyl-5-enolpyruvyl-6-hydroxy-3-cyclohexene-1-carboxylate + CO2 (R08165, EC 2.2.1.9). Catalysed by 2-succinyl-5-enolpyruvyl-6-hydroxy-3-cyclohexene-1-carboxylate synthase: menD (J5A55_01685).
Step 3: 2-Succinyl-5-enolpyruvyl-6-hydroxy-3-cyclohexene-1-carboxylate <=> (1R,6R)-6-Hydroxy-2-succinylcyclohexa-2,4-diene-1-carboxylate. Reaction R08166. No gene is listed for this step.
Step 4: (1R,6R)-6-Hydroxy-2-succinylcyclohexa-2,4-diene-1-carboxylate <=> 2-Succinylbenzoate. Reaction R04031. No gene is listed for this step.
Step 5: 2-Succinylbenzoate <=> 2-Succinylbenzoyl-CoA. ATP + 2-Succinylbenzoate + CoA <=> AMP + Diphosphate + 2-Succinylbenzoyl-CoA (R04030, EC 6.2.1.26). Catalysed by o-succinylbenzoate---CoA ligase: J5A55_01665.
Step 6: 2-Succinylbenzoyl-CoA <=> 1,4-Dihydroxy-2-naphthoyl-CoA. 2-Succinylbenzoyl-CoA <=> 1,4-Dihydroxy-2-naphthoyl-CoA + H2O (R07263, EC 4.1.3.36). Catalysed by naphthoate synthase: menB (J5A55_01680).
Step 7: 1,4-Dihydroxy-2-naphthoyl-CoA <=> 1,4-Dihydroxy-2-naphthoate. Reaction R07262. No gene is listed for this step.
Step 8: 1,4-Dihydroxy-2-naphthoate + all-trans-Polyprenyl diphosphate <=> Demethylmenaquinol. all-trans-Polyprenyl diphosphate + 1,4-Dihydroxy-2-naphthoate <=> Demethylmenaquinol + Diphosphate + CO2 (R10757, EC 2.5.1.74). Catalysed by 1,4-dihydroxy-2-naphthoate polyprenyltransferase: menA (J5A55_05200).
Step 9: Demethylmenaquinol <=> Menaquinol. Demethylmenaquinol + S-Adenosyl-L-methionine <=> Menaquinol + S-Adenosyl-L-homocysteine (R09736, EC 2.1.1.163). Catalysed by demethylmenaquinone methyltransferase / 2-methoxy-6-polyprenyl-1,4-benzoquinol methylase: ubiE (J5A55_03445).

Shikimate pathway, phosphoenolpyruvate + erythrose-4P => chorismate (module M00022, partly present):
Step 1: Phosphoenolpyruvate + D-Erythrose 4-phosphate <=> 2-Dehydro-3-deoxy-D-arabino-heptonate 7-phosphate. Reaction R01826. No gene is listed for this step.
Step 2: 2-Dehydro-3-deoxy-D-arabino-heptonate 7-phosphate <=> 3-Dehydroquinate. 2-Dehydro-3-deoxy-D-arabino-heptonate 7-phosphate <=> 3-Dehydroquinate + Orthophosphate (R03083, EC 4.2.3.4). Catalysed by 3-dehydroquinate synthase: aroB (J5A55_01860).
Step 3: 3-Dehydroquinate <=> 3-Dehydroshikimate. 3-Dehydroquinate <=> 3-Dehydroshikimate + H2O (R03084, EC 4.2.1.10). Catalysed by 3-dehydroquinate dehydratase II: aroQ (J5A55_00345).
Step 4: 3-Dehydroshikimate <=> Shikimate. Reaction R02413. No gene is listed for this step.
Step 5: Shikimate <=> Shikimate 3-phosphate. ATP + Shikimate <=> ADP + Shikimate 3-phosphate (R02412, EC 2.7.1.71). Catalysed by shikimate kinase: J5A55_07760.
Step 6: Shikimate 3-phosphate <=> 5-O-(1-Carboxyvinyl)-3-phosphoshikimate. Phosphoenolpyruvate + Shikimate 3-phosphate <=> Orthophosphate + 5-O-(1-Carboxyvinyl)-3-phosphoshikimate (R03460, EC 2.5.1.19). Catalysed by 3-phosphoshikimate 1-carboxyvinyltransferase: J5A55_06145.
Step 7: 5-O-(1-Carboxyvinyl)-3-phosphoshikimate <=> Chorismate. 5-O-(1-Carboxyvinyl)-3-phosphoshikimate <=> Chorismate + Orthophosphate (R01714, EC 4.2.3.5). Catalysed by chorismate synthase: aroC (J5A55_02205).

Pantothenate biosynthesis, valine/L-aspartate => pantothenate (module M00119, partly present):
Step 1: L-Valine <=> 3-Methyl-2-oxobutanoic acid. L-Valine + 2-Oxoglutarate <=> 3-Methyl-2-oxobutanoic acid + L-Glutamate (R01214, EC 2.6.1.42). Catalysed by branched-chain amino acid aminotransferase: J5A55_08675.
Step 2: 3-Methyl-2-oxobutanoic acid <=> 2-Dehydropantoate. 5,10-Methylenetetrahydrofolate + 3-Methyl-2-oxobutanoic acid + H2O <=> Tetrahydrofolate + 2-Dehydropantoate (R01226, EC 2.1.2.11). Catalysed by 3-methyl-2-oxobutanoate hydroxymethyltransferase: panB (J5A55_03630).
Step 3: 2-Dehydropantoate <=> (R)-Pantoate. Reaction R02472. No gene is listed for this step.
Step 4: New starting compound: L-Aspartate <=> beta-Alanine. L-Aspartate <=> beta-Alanine + CO2 (R00489, EC 4.1.1.11). Catalysed by aspartate 1-decarboxylase: J5A55_03805.
Step 5: (R)-Pantoate + beta-Alanine <=> Pantothenate. ATP + (R)-Pantoate + beta-Alanine <=> AMP + Diphosphate + Pantothenate (R02473, EC 6.3.2.1). Catalysed by pantoate--beta-alanine ligase: J5A55_03800.

C10-C20 isoprenoid biosynthesis, bacteria (module M00364, partly present):
Step 1: Dimethylallyl diphosphate + Isopentenyl diphosphate <=> Geranyl diphosphate. Dimethylallyl diphosphate + Isopentenyl diphosphate <=> Diphosphate + Geranyl diphosphate (R01658, EC 2.5.1.1). Catalysed by geranylgeranyl diphosphate synthase, type II: J5A55_10785.
Step 2: Geranyl diphosphate + Isopentenyl diphosphate <=> trans,trans-Farnesyl diphosphate. Geranyl diphosphate + Isopentenyl diphosphate <=> Diphosphate + trans,trans-Farnesyl diphosphate (R02003, EC 2.5.1.10). Catalysed by geranylgeranyl diphosphate synthase, type II: J5A55_10785.
Step 3: trans,trans-Farnesyl diphosphate + Isopentenyl diphosphate <=> Geranylgeranyl diphosphate. trans,trans-Farnesyl diphosphate + Isopentenyl diphosphate <=> Diphosphate + Geranylgeranyl diphosphate (R02061, EC 2.5.1.29). Catalysed by geranylgeranyl diphosphate synthase, type II: J5A55_10785.

Further reactions:
  (S)-3-Methyl-2-oxopentanoic acid <=> L-Isoleucine. L-Isoleucine + 2-Oxoglutarate <=> (S)-3-Methyl-2-oxopentanoic acid + L-Glutamate (R02199, EC 2.6.1.42). Catalysed by branched-chain amino acid aminotransferase: J5A55_08675.
  L-Glutamate <=> L-Glutamyl-tRNA(Glu). tRNA(Glu) + L-Glutamate + ATP <=> L-Glutamyl-tRNA(Glu) + Diphosphate + AMP (R05578, EC 6.1.1.17). Catalysed by glutamyl-tRNA synthetase: J5A55_07025.
  Hydroxymethylbilane <=> Uroporphyrinogen III. Hydroxymethylbilane <=> Uroporphyrinogen III + H2O (R03165, EC 4.2.1.75). Catalysed by uroporphyrinogen-III synthase: J5A55_00385.
  2-Phosphoglycolate <=> Glycolate. 2-Phosphoglycolate + H2O <=> Glycolate + Orthophosphate (R01334, EC 3.1.3.18). Catalysed by phosphoglycolate phosphatase: J5A55_04090, J5A55_09640.
  Glycine <=> L-Serine. 5,10-Methylenetetrahydrofolate + Glycine + H2O <=> Tetrahydrofolate + L-Serine (R00945, EC 2.1.2.1). Catalysed by glycine hydroxymethyltransferase: J5A55_11575.
  Hydroxypyruvate <=> D-Glycerate. D-Glycerate + NAD+ <=> Hydroxypyruvate + NADH + H+ (R01388, EC 1.1.1.29). Catalysed by glycerate dehydrogenase: J5A55_09660.
  Glycine <=> Ammonia. Glycine + Tetrahydrofolate + NAD+ <=> 5,10-Methylenetetrahydrofolate + Ammonia + CO2 + NADH + H+ (R01221, EC 1.4.1.27). Catalysed by glycine cleavage system P protein (glycine dehydrogenase) subunit 1: gcvPA (J5A55_11095); glycine cleavage system P protein (glycine dehydrogenase) subunit 2: gcvPB (J5A55_11100); dihydrolipoyl dehydrogenase: lpdA (J5A55_11105); glycine cleavage system T protein (aminomethyltransferase): gcvT (J5A55_11085); glycine cleavage system H protein: gcvH (J5A55_11090).
  2-Methoxy-6-all-trans-polyprenyl-1,4-benzoquinol <=> 5-Methoxy-2-methyl-3-(all-trans-polyprenyl)benzene-1,4-diol. S-Adenosyl-L-methionine + 2-Methoxy-6-all-trans-polyprenyl-1,4-benzoquinol <=> S-Adenosyl-L-homocysteine + 5-Methoxy-2-methyl-3-(all-trans-polyprenyl)benzene-1,4-diol (R09737, EC 2.1.1.201). Catalysed by demethylmenaquinone methyltransferase / 2-methoxy-6-polyprenyl-1,4-benzoquinol methylase: ubiE.
  D-Fructose 6-phosphate <=> D-Mannose 6-phosphate. D-Mannose 6-phosphate <=> D-Fructose 6-phosphate (R00772, EC 5.3.1.8). Catalysed by mannose-6-phosphate isomerase: J5A55_06260.
  D-Mannose 6-phosphate <=> D-Mannose 1-phosphate (R01818, EC 5.4.2.8). Catalysed by phosphomannomutase: glmM (J5A55_02300).
  D-Mannose 1-phosphate <=> GDP-mannose. GTP + D-Mannose 1-phosphate <=> Diphosphate + GDP-mannose (R00885, EC 2.7.7.13). Catalysed by mannose-1-phosphate guanylyltransferase: J5A55_00440, J5A55_11995.
  Anthraniloyl-CoA <=> 2-Methylquinolin-4-ol. Anthraniloyl-CoA + 2 Malonyl-CoA <=> 2-Methylquinolin-4-ol + 3 CO2 + 3 CoA (R12049, EC 2.3.1.-). Catalysed by acyl carrier protein: J5A55_00010.
  L-Methionine <=> S-Adenosyl-L-methionine. Orthophosphate + Diphosphate + S-Adenosyl-L-methionine <=> ATP + L-Methionine + H2O (R00177, EC 2.5.1.6). Catalysed by S-adenosylmethionine synthetase: metK (J5A55_00375), metK (J5A55_08480).
  (S)-Malate <=> Oxaloacetate. (S)-Malate + NAD+ <=> Oxaloacetate + NADH + H+ (R00342, EC 1.1.1.37). Catalysed by malate dehydrogenase: J5A55_06995.
  ADP-glucose <=> Amylose. ADP-glucose + Amylose <=> ADP + Amylose (R02421, EC 2.4.1.21). Catalysed by starch synthase: J5A55_03795.
  Amylose <=> Starch (R02110, EC 2.4.1.18). Catalysed by 1,4-alpha-glucan branching enzyme: J5A55_04190.
  Ammonia <=> L-Glutamine. ATP + L-Glutamate + Ammonia <=> ADP + Orthophosphate + L-Glutamine (R00253, EC 6.3.1.2). Catalysed by glutamine synthetase: J5A55_02280, J5A55_07305.
  L-Glutamine <=> Carbamoyl phosphate. 2 ATP + L-Glutamine + HCO3- + H2O <=> 2 ADP + Orthophosphate + L-Glutamate + Carbamoyl phosphate (R00575, EC 6.3.5.5). Catalysed by carbamoyl-phosphate synthase large subunit: carB (J5A55_11145); carbamoyl-phosphate synthase small subunit: carA (J5A55_11150).
  Chorismate <=> Anthranilate. Chorismate + Ammonia <=> Anthranilate + Pyruvate + H2O (R00985, EC 4.1.3.27). Catalysed by anthranilate synthase component II: J5A55_04385.
  Chorismate <=> Anthranilate. Chorismate + L-Glutamine <=> Anthranilate + Pyruvate + L-Glutamate (R00986, EC 4.1.3.27). Catalysed by anthranilate synthase component II: J5A55_04385.
  N-(5-Phospho-D-ribosyl)anthranilate <=> 1-(2-Carboxyphenylamino)-1-deoxy-D-ribulose 5-phosphate (R03509, EC 5.3.1.24). Catalysed by phosphoribosylanthranilate isomerase: J5A55_04390.
  O-Phospho-L-homoserine <=> L-Threonine. O-Phospho-L-homoserine + H2O <=> L-Threonine + Orthophosphate (R01466, EC 4.2.3.1). Catalysed by threonine synthase: J5A55_12060.
  Chorismate <=> Prephenate (R01715, EC 5.4.99.5). Catalysed by chorismate mutase: J5A55_02495.
  Phenylpyruvate <=> L-Phenylalanine. L-Phenylalanine + 2-Oxoglutarate <=> Phenylpyruvate + L-Glutamate (R00694, EC 2.6.1.1). Catalysed by aspartate aminotransferase: J5A55_03495, J5A55_06370.
  trans,trans-Farnesyl diphosphate <=> di-trans,poly-cis-Undecaprenyl diphosphate. trans,trans-Farnesyl diphosphate + 8 Isopentenyl diphosphate <=> di-trans,poly-cis-Undecaprenyl diphosphate + 8 Diphosphate (R06447, EC 2.5.1.31). Catalysed by undecaprenyl diphosphate synthase: J5A55_00190.
  trans,trans-Farnesyl diphosphate <=> all-trans-Octaprenyl diphosphate. trans,trans-Farnesyl diphosphate + 5 Isopentenyl diphosphate <=> all-trans-Octaprenyl diphosphate + 5 Diphosphate (R09248, EC 2.5.1.90). Catalysed by octaprenyl-diphosphate synthase: J5A55_08165.
  Acyl-carrier protein + Malonyl-CoA <=> Malonyl-[acyl-carrier protein]. Malonyl-CoA + Acyl-carrier protein <=> CoA + Malonyl-[acyl-carrier protein] (R01626, EC 2.3.1.39). Catalysed by [acyl-carrier-protein] S-malonyltransferase: fabD (J5A55_04220).
  cis-beta-D-Glucosyl-2-hydroxycinnamate <=> cis-2-Hydroxycinnamate. cis-beta-D-Glucosyl-2-hydroxycinnamate + H2O <=> cis-2-Hydroxycinnamate + D-Glucose (R04998, EC 3.2.1.21). Catalysed by beta-glucosidase: J5A55_08605.
